143387.63 (emmamglass/PATHGENN): Nicotinate and nicotinamide metabolism
Organism: Fusobacterium necrophorum subsp. funduliforme
12 reactions and 13 genes.
The model file names no subsystems; reactions are grouped by the subsystem or pathway that their identifiers have in BiGG, VMH, KEGG or MetaCyc, so a group may be only a fragment of its pathway.
Gene identifiers with a prefix, such as fnf:BSQ88_08620, appear to be sequence matches in KEGG and can belong to other species.

1. Nicotinate D-ribonucleoside:orthophosphate ribosyltransferase (rxn01647_c), EC 2.4.2.1
   Nicotinate D-ribonucleoside + Phosphate ⇌ Niacin + H+ + Ribose 1-phosphate  (cytosol)
   Genes: fnf:BSQ88_08620 or ful:C4N20_07555

2. Nicotinate Phosphoribosyltransferase (rxn31946_c), EC 2.4.2.11
   PPi + Nicotinate ribonucleotide ⇌ PRPP + Niacin  (cytosol)
   Genes: fnf:BSQ88_01955 or aaxa:NCTC10138_01451

3. Nicotinamidase (rxn38280_c), EC 3.5.1.19, 3.5.1.4
   H2O + Nicotinamide ⇌ NH3 + Niacin  (cytosol)
   Genes: gah:GAH_00444

4. N-Ribosylnicotinamide:orthophosphate ribosyltransferase (rxn01646_c), EC 2.4.2.1
   N-Ribosylnicotinamide + Phosphate ⇌ Nicotinamide + H+ + Ribose 1-phosphate  (cytosol)
   Genes: fnf:BSQ88_08620 or ful:C4N20_07555

5. L-Aspartate Oxidase (rxn20003_c), EC 1.4.3.16
   O2 + L-Aspartate → H2O2 + Iminoaspartate  (cytosol)
   Genes: fnf:BSQ88_02825

6. Quinolinate Synthase (rxn20661_c), EC 2.5.1.72
   Glycerone-phosphate + Iminoaspartate → Quinolinate + 2 H2O + Phosphate + H+  (cytosol)
   Genes: fnf:BSQ88_02820

7. Rxnbwi-19.X (rxn38696_c), EC 2.7.1.23
   ATP + NAD ⇌ NADP + ADP + H+  (cytosol)
   Genes: fnf:BSQ88_09505

8. ATP:N-ribosylnicotinamide 5'-phosphotransferase (rxn01671_c), EC 2.7.1.22
   ATP + N-Ribosylnicotinamide ⇌ ADP + H+ + Nicotinamide ribonucleotide  (cytosol)
   Genes: smf:Smon_0517

9. Atp:Nicotinamide-Nucleotide Adenylyltransferase, Nucleus (rxn35311_c), EC 2.7.7.1, 2.7.7.18
   Nicotinamide ribonucleotide + ATP ⇌ NAD + PPi  (cytosol)
   Genes: smf:Smon_0517 or obj:EIO64_03080 or fnf:BSQ88_06220

10. Nicotinamide-D-ribonucleotide amidohydrolase (rxn01669_c), EC 3.5.1.42
   H2O + Nicotinamide ribonucleotide ⇌ NH3 + Nicotinate ribonucleotide  (cytosol)
   Genes: fnf:BSQ88_03410

11. Atp:Nicotinamide-Nucleotide Adenylyltransferase, Nucleus (rxn35310_c), EC 2.7.7.1, 2.7.7.18
   Nicotinate ribonucleotide + ATP → Deamido-NAD + PPi  (cytosol)
   Genes: smf:Smon_0517 or obj:EIO64_03080 or fnf:BSQ88_06220

12. Nad(+) Synthetase (rxn32216_c), EC 6.3.1.5, 6.3.5.1
   ATP + NH3 + Deamido-NAD → NAD + PPi + AMP + 2 H+  (cytosol)
   Genes: fnf:BSQ88_08700

Genes: fnf:BSQ88_02820, fnf:BSQ88_08620, ful:C4N20_07555, fnf:BSQ88_02825, fnf:BSQ88_09505, smf:Smon_0517, obj:EIO64_03080, fnf:BSQ88_06220, fnf:BSQ88_08700, fnf:BSQ88_01955, aaxa:NCTC10138_01451, fnf:BSQ88_03410, gah:GAH_00444